Valine, leucine and isoleucine degradation in Vreelandella boliviensis LC1
Subsystem of iAL1080 - Vreelandella boliviensis LC1 genome-scale metabolic model (liandut/iAL1080_ModelQCer), a genome-scale metabolic model of Vreelandella boliviensis LC1. It holds 10 reactions and 13 genes.
The model file names no subsystems; reactions are grouped by the subsystem or pathway that their identifiers have in BiGG, VMH, KEGG or MetaCyc, so a group may be only a fragment of its pathway.

1. 2-oxoisovalerate dehydrogenase (acylating; 3-methyl-2-oxopentanoate), EC 1.3.99.3
   Trans-2-Methylbut-2-enoyl-CoA + FADH2 => 2-Methylbutanoyl-CoA + FAD  (cytosol)

2. 3-hydroxyacyl-CoA dehydratase (3-hydroxyisobutyryl-CoA) (mitochondria), EC 4.2.1.17
   2-Methylprop-2-enoyl-CoA + H2O => (S)-3-Hydroxyisobutyryl-CoA  (cytosol)
   Genes: EHJ92009_1 or EHJ92213_1 or EHJ93246_1 or EHJ93773_1

3. 2 Methylprop 2 enoyl CoA  2 Methylbut 2 enoyl CoA, EC 4.2.1.17
   Trans-2-Methylbut-2-enoyl-CoA + H2O => (S)-3-Hydroxy-2-methylbutyryl-CoA  (cytosol)
   Genes: EHJ92213_1

4. 3 hydroxyacyl CoA dehydrogenase  2 Methylacetoacetyl CoA, EC 1.1.1.178, 1.1.1.35, 1.1.1.36
   (S)-3-Hydroxy-2-methylbutyryl-CoA + NAD+ <=> 2-Methyl-3-acetoacetyl-CoA + H+ + NADH  (cytosol)
   Genes: EHJ93844_1 or EHJ94680_1

5. 2-Methylacetyl-CoA thiolase, EC 2.3.1.16, 2.3.1.9
   2-Methyl-3-acetoacetyl-CoA + CoA => Acetyl-CoA + Propanoyl-CoA  (cytosol)
   Genes: EHJ92212_1 or EHJ92250_1 or EHJ93968_1 or EHJ93969_1

6. Methylcrotonoyl-CoA carboxylase, EC 6.4.1.4
   3-Methylbut-2-enoyl-CoA + ATP + Bicarbonate => 3-Methylglutaconyl-CoA + ADP + H+ + Phosphate  (cytosol)
   Genes: EHJ91452_1 and EHJ91454_1

7. Methylglutaconyl-CoA hydratase, EC 4.2.1.18, 4.2.1.17
   3-Methylglutaconyl-CoA + H2O <=> Hydroxymethylglutaryl CoA  (cytosol)
   Genes: EHJ91453_1

8. 2-oxoisovalerate dehydrogenase (acylating; 4-methyl-2-oxopentaoate), EC 1.2.1.-, 1.2.1.25
   4-Methyl-2-oxopentanoate + CoA + NAD+ => CO2 + Isovaleryl-CoA + NADH  (cytosol)

9. 2-oxoisovalerate dehydrogenase (acylating; 3-methyl-2-oxobutanoate), EC 1.2.1.25
   3-Methyl-2-oxobutanoate + CoA + NAD+ => CO2 + Isobutyryl-CoA + NADH  (cytosol)

10. 2-oxoisovalerate dehydrogenase (acylating; 3-methyl-2-oxopentanoate), EC 1.2.1.-, 1.2.1.25
   (S)-3-Methyl-2-oxopentanoate + CoA + NAD+ => 2-Methylbutanoyl-CoA + CO2 + NADH  (cytosol)

Genes: EHJ92009_1, EHJ92213_1, EHJ93246_1, EHJ93773_1, EHJ93844_1, EHJ94680_1, EHJ92212_1, EHJ92250_1, EHJ93968_1, EHJ93969_1, EHJ91452_1, EHJ91454_1, EHJ91453_1